leucopelargonidin and leucocyanidin biosynthesis in Nostoc punctiforme
Subsystem of Nostoc-punctiforme (paromita98/RECONSTRUCTION-OF-GENOME-SCALE-METABOLIC-MODEL), a genome-scale metabolic model of Nostoc punctiforme. It holds 19 reactions and 1 gene.

1. flavonoid,NADPH:oxygen oxidoreductase (3'-hydroxylating) (rxn01765_c0), EC 1.14.14.82, 1.14.13.21
   H+ + O2 + NADPH + Naringenin -> H2O + NADP + Eriodictyol  (cytosol)
   KEGG R02442; MetaNetX MNXR107508

2. flavanone,2-oxoglutarate:oxygen oxidoreductase (3-hydroxylating) (rxn02602_c0), EC 1.14.11.9
   O2 + 2-Oxoglutarate + Eriodictyol -> CO2 + Succinate + Taxifolin  (cytosol)
   KEGG R03640; MetaNetX MNXR108319

3. leucocyanidin:NADP+ 4-oxidoreductase (rxn02598_c0), EC 1.1.1.219
   NADP + Resivit <-> H+ + NADPH + Taxifolin  (cytosol)
   Genes: NC_010628_1_6539812_6540753
   KEGG R03636; MetaNetX MNXR108315

4. flavanone,2-oxoglutarate:oxygen oxidoreductase (3-hydroxylating) (rxn01767_c0), EC 1.14.11.9
   O2 + 2-Oxoglutarate + Naringenin -> CO2 + Succinate + Aromadendrin  (cytosol)
   KEGG R02444; MetaNetX MNXR107509

5. cis-3,4-leucopelargonidin:NADP+ 4-oxidoreductase (rxn02238_c0), EC 1.1.1.219
   NADP + cis-3,4-Leucopelargonidin <-> H+ + NADPH + Aromadendrin  (cytosol)
   Genes: NC_010628_1_6539812_6540753
   KEGG R03123; MetaNetX MNXR107963

6. flavonoid,NADPH:oxygen oxidoreductase (3'-hydroxylating) (rxn02239_c0), EC 1.14.14.82, 1.14.13.21
   H+ + O2 + NADPH + Aromadendrin -> H2O + NADP + Taxifolin  (cytosol)
   KEGG R03124; MetaNetX MNXR107964

7. leucodelphinidin:NADP+ 4-oxidoreductase (rxn03413_c0), EC 1.1.1.219
   NADP + Leucodelphinidin <-> H+ + NADPH + Ampelopsin  (cytosol)
   Genes: NC_010628_1_6539812_6540753
   MetaNetX MNXR109286

8. flavanone,2-oxoglutarate:oxygen oxidoreductase (3-hydroxylating) (rxn03414_c0), EC 1.14.11.9
   O2 + 2-Oxoglutarate + Dihydrotricetin -> CO2 + Succinate + Ampelopsin  (cytosol)
   MetaNetX MNXR109287

9. flavonoid,NADPH:oxygen oxidoreductase (3'-hydroxylating) (rxn04392_c0), EC 1.14.14.82, 1.14.13.21
   H+ + O2 + NADPH + Apigenin -> H2O + NADP + Luteolin  (cytosol)
   KEGG R06537; MetaNetX MNXR110330

10. flavonoid,NADPH:oxygen oxidoreductase (3'-hydroxylating) (rxn04393_c0), EC 1.14.14.82, 1.14.13.21
   O2 + NADPH + Luteolin -> H2O + NADP + Quercetin  (cytosol)

11. flavanone,2-oxoglutarate:oxygen oxidoreductase (3-hydroxylating) (rxn05073_c0), EC 1.14.11.9
   O2 + 2-Oxoglutarate + Flavanone -> CO2 + Succinate + Dihydroflavonol  (cytosol)

12. flavanone,2-oxoglutarate:oxygen oxidoreductase (3-hydroxylating) (rxn07783_c0), EC 1.14.11.9
   O2 + 2-Oxoglutarate + Pinocembrin -> CO2 + Succinate + Pinobanksin  (cytosol)
   KEGG R07993; MetaNetX MNXR111576

13. flavanone,2-oxoglutarate:oxygen oxidoreductase (3-hydroxylating) (rxn07786_c0), EC 1.14.11.9
   O2 + 2-Oxoglutarate + Liquiritigenin -> CO2 + Succinate + Garbanzol  (cytosol)
   KEGG R07996; MetaNetX MNXR111579

14. 5-deoxyleucopelargonidin:NADP+ 4-oxidoreductase (rxn07788_c0), EC 1.1.1.219
   NADP + 5-Deoxyleucopelargonidin <-> H+ + NADPH + Garbanzol  (cytosol)
   Genes: NC_010628_1_6539812_6540753
   KEGG R07998; MetaNetX MNXR111581

15. flavonoid,NADPH:oxygen oxidoreductase (3'-hydroxylating) (rxn07822_c0), EC 1.14.14.82, 1.14.13.21
   H+ + O2 + NADPH + Garbanzol -> H2O + NADP + Fustin  (cytosol)
   KEGG R08032; MetaNetX MNXR111614

16. 5-deoxyleucocyanidin:NADP+ 4-oxidoreductase (rxn07789_c0), EC 1.1.1.219
   NADP + Fisetinin-3,4-diol <-> H+ + NADPH + Fustin  (cytosol)
   Genes: NC_010628_1_6539812_6540753
   KEGG R07999; MetaNetX MNXR111582

17. flavonoid,NADPH:oxygen oxidoreductase (3'-hydroxylating) (rxn07792_c0), EC 1.14.14.82, 1.14.13.21
   H+ + O2 + NADPH + Liquiritigenin -> H2O + NADP + Butin  (cytosol)
   KEGG R08002; MetaNetX MNXR111585

18. flavanone,2-oxoglutarate:oxygen oxidoreductase (3-hydroxylating) (rxn07787_c0), EC 1.14.11.9
   O2 + 2-Oxoglutarate + Butin -> CO2 + Succinate + Fustin  (cytosol)
   KEGG R07997; MetaNetX MNXR111580

19. flavanone,2-oxoglutarate:oxygen oxidoreductase (3-hydroxylating) (rxn15670_c0), EC 1.14.11.9
   O2 + 2-Oxoglutarate + (2S)-Flavanone -> CO2 + Succinate + Dihydroflavonol  (cytosol)